S5_minglc_871_04-11-2021 (andreas-wagner-uzh/community-assembly-2022): Transport (part 3 of 3)
Organism: an organism or community that the file does not name
775 reactions.
The model file names no subsystems; reactions are grouped by the subsystem or pathway that their identifiers have in BiGG, VMH, KEGG or MetaCyc, so a group may be only a fragment of its pathway.

531. T_ECOLI_1589_METSOX2abcpp
   H2O [cytosol] + ATP [cytosol] + metsox-R-L [periplasm] → ADP [cytosol] + Phosphate [cytosol] + H+ [cytosol] + metsox-R-L [cytosol]

532. L-methionine R-oxide transport via ABC system (periplasm)
   H2O [cytosol] + ATP [cytosol] + metsox-R-L [periplasm] → ADP [cytosol] + Phosphate [cytosol] + H+ [cytosol] + L-methionine-R-sulfoxide; C15998 [cytosol]

533. ijo1366_T_ECOLI_2057_UDPGtex
   udpg [extracellular space] ⇌ udpg [periplasm]

534. ijo1366_T_ECOLI_1832_GTHRDtex
   gthrd [extracellular space] ⇌ gthrd [periplasm]

535. ijo1366_T_ECOLI_1571_GTHRDabcpp
   H2O [cytosol] + ATP [cytosol] + gthrd [periplasm] → ADP [cytosol] + Phosphate [cytosol] + GSH [cytosol] + H+ [cytosol]

536. ijo1366_T_ECOLI_1570_GTHRDabc2pp
   H2O [cytosol] + ATP [cytosol] + GSH [cytosol] → ADP [cytosol] + Phosphate [cytosol] + gthrd [periplasm] + H+ [cytosol]

537. ijo1366_T_ECOLI_1941_MALTTRtexi
   malttr [extracellular space] → malttr [periplasm]

538. ijo1366_T_ECOLI_1585_MALTTRabcpp
   H2O [cytosol] + ATP [cytosol] + malttr [periplasm] → ADP [cytosol] + Phosphate [cytosol] + H+ [cytosol] + malttr [cytosol]

539. T_ECOLI_282_DM_AACALD
   aacald [cytosol] → aacald [extracellular space]

540. ijo1366_T_ECOLI_1490_ALLtex
   all-D [extracellular space] ⇌ all-D [periplasm]

541. ijo1366_T_ECOLI_1491_ALLabcpp
   H2O [cytosol] + ATP [cytosol] + all-D [periplasm] → ADP [cytosol] + Phosphate [cytosol] + H+ [cytosol] + all-D [cytosol]

542. T_ECOLI_1783_GALCTNLtex
   galctn-L [extracellular space] ⇌ galctn-L [periplasm]

543. T_ECOLI_1784_GALCTNLt2pp
   H+ [periplasm] + galctn-L [periplasm] → H+ [cytosol] + galctn-L [cytosol]

544. ijo1366_T_ECOLI_1465_ACSERtpp
   O-Acetyl-L-serine [cytosol] → acser [periplasm]

545. ijo1366_T_ECOLI_2045_TREtex
   tre [extracellular space] ⇌ tre [periplasm]

546. ijo1366_T_ECOLI_2003_TREptspp
   Phosphoenolpyruvate [cytosol] + tre [periplasm] → Pyruvate [cytosol] + tre6p [cytosol]

547. ijo1366_T_ECOLI_1816_GLYBtex
   glyb [extracellular space] ⇌ glyb [periplasm]

548. ijo1366_T_ECOLI_1568_GLYBabcpp
   H2O [cytosol] + ATP [cytosol] + glyb [periplasm] → ADP [cytosol] + Phosphate [cytosol] + H+ [cytosol] + glyb [cytosol]

549. ijo1366_T_ECOLI_1817_GLYBt2pp
   H+ [periplasm] + glyb [periplasm] → H+ [cytosol] + glyb [cytosol]

550. ijo1366_ECOLI_1579_LIPACabcpp_nottransport
   H2O [cytosol] + ATP [cytosol] + Cold adapted KDO(2)-lipid (A) [cytosol] → ADP [cytosol] + Phosphate [cytosol] + H+ [cytosol] + lipa_cold [periplasm]

551. ECOLI_1931_CLIPAtex_nottransport
   lipa_cold [periplasm] → lipa_cold [extracellular space]

552. Cold lipid A transport via ABC system (periplasm to extracellular)
   H2O [cytosol] + ATP [cytosol] + lipa_cold [periplasm] → ADP [cytosol] + Phosphate [cytosol] + H+ [cytosol] + lipa_cold [extracellular space]

553. ijo1366_T_ECOLI_1741_FE3HOXtonex
   H+ [periplasm] + fe3hox [extracellular space] → H+ [cytosol] + fe3hox [periplasm]

554. ijo1366_T_ECOLI_1555_FE3HOXabcpp
   H2O [cytosol] + ATP [cytosol] + fe3hox [periplasm] → ADP [cytosol] + Phosphate [cytosol] + H+ [cytosol] + fe3hox [cytosol]

555. ijo1366_T_ECOLI_1869_PIt2rpp
   Phosphate [periplasm] + H+ [periplasm] ⇌ Phosphate [cytosol] + H+ [cytosol]

556. ijo1366_T_ECOLI_2006_PItex
   pi [extracellular space] ⇌ Phosphate [periplasm]

557. ijo1366_T_ECOLI_1939_MALTHXtexi
   malthx [extracellular space] → malthx [periplasm]

558. ijo1366_T_ECOLI_1583_MALTHXabcpp
   H2O [cytosol] + ATP [cytosol] + malthx [periplasm] → ADP [cytosol] + Phosphate [cytosol] + H+ [cytosol] + Maltohexaose [cytosol]

559. ijo1366_T_ECOLI_1688_CYTDtex
   cytd [extracellular space] ⇌ cytd [periplasm]

560. ijo1366_T_ECOLI_1690_CYTDt2rpp
   H+ [periplasm] + cytd [periplasm] ⇌ H+ [cytosol] + cytd [cytosol]

561. ijo1366_T_ECOLI_1689_CYTDt2pp
   H+ [periplasm] + cytd [periplasm] → H+ [cytosol] + cytd [cytosol]

562. ijo1366_T_ECOLI_1495_ANHGMtex
   anhgm [extracellular space] ⇌ anhgm [periplasm]

563. ijo1366_ECOLI_1496_AGMt2pp_nottransport
   H+ [periplasm] + anhgm [periplasm] → H+ [cytosol] + N-Acetyl-D-glucosamine(anhydrous)N-Acetylmuramic acid [cytosol]

564. ijo1366_T_ECOLI_2037_TCYNTtex
   tcynt [extracellular space] ⇌ tcynt [periplasm]

565. ijo1366_T_ECOLI_2047_TSULtex
   tsul [extracellular space] ⇌ tsul [periplasm]

566. ijo1366_T_ECOLI_1637_TSULabcpp
   H2O [cytosol] + ATP [cytosol] + tsul [periplasm] → ADP [cytosol] + Phosphate [cytosol] + H+ [cytosol] + tsul [cytosol]

567. ijo1366_T_ECOLI_1814_GLYALDtex
   glyald [extracellular space] ⇌ glyald [periplasm]

568. ijo1366_T_ECOLI_1815_GLYALDtpp
   glyald [periplasm] ⇌ glyald [cytosol]

569. ijo1366_T_ECOLI_2052_TYRtex
   tyr-L [extracellular space] ⇌ tyr-L [periplasm]

570. ijo1366_T_ECOLI_1886_TYRt2rpp
   H+ [periplasm] + tyr-L [periplasm] ⇌ H+ [cytosol] + L-Tyrosine [cytosol]

571. ijo1366_T_ECOLI_1834_GUAtex
   gua [extracellular space] ⇌ gua [periplasm]

572. ijo1366_T_ECOLI_1836_GUAtpp
   gua [periplasm] ⇌ gua [cytosol]

573. ijo1366_T_ECOLI_1835_GUAt2pp
   H+ [periplasm] + gua [periplasm] → H+ [cytosol] + gua [cytosol]

574. ijo1366_T_ECOLI_1404_2AGPE120tipp
   2agpe120 [periplasm] → 2-Acyl-sn-glycero-3-phosphoethanolamine (n-C12:0) [cytosol]

575. ijo1366_T_ECOLI_1919_INStex
   ins [extracellular space] ⇌ ins [periplasm]

576. ijo1366_T_ECOLI_1847_INSt2rpp
   H+ [periplasm] + ins [periplasm] ⇌ H+ [cytosol] + ins [cytosol]

577. ijo1366_T_ECOLI_1846_INSt2pp
   H+ [periplasm] + ins [periplasm] → H+ [cytosol] + ins [cytosol]

578. ijo1366_T_ECOLI_1482_DALAtex
   ala-D [extracellular space] ⇌ ala-D [periplasm]

579. ijo1366_T_ECOLI_1483_DALAt2pp
   H+ [periplasm] + ala-D [periplasm] → H+ [cytosol] + D-Alanine [cytosol]

580. ijo1366_T_ECOLI_1882_THYMt3pp
   H+ [periplasm] + thym [cytosol] → H+ [cytosol] + thym [periplasm]

581. ijo1366_T_ECOLI_1492_ALLTNtex
   alltn [extracellular space] ⇌ alltn [periplasm]

582. ijo1366_T_ECOLI_1493_ALLTNt2rpp
   H+ [periplasm] + alltn [periplasm] ⇌ H+ [cytosol] + alltn [cytosol]

583. ijo1366_T_ECOLI_1616_PG180abcpp
   H2O [cytosol] + ATP [cytosol] + Phosphatidylglycerol (dioctadecanoyl, n-C18:0) [cytosol] → ADP [cytosol] + Phosphate [cytosol] + H+ [cytosol] + pg180 [periplasm]

584. ijo1366_T_ECOLI_1771_G3PItex
   g3pi [extracellular space] ⇌ g3pi [periplasm]

585. ijo1366_T_ECOLI_1562_G3PIabcpp
   H2O [cytosol] + ATP [cytosol] + g3pi [periplasm] → ADP [cytosol] + Phosphate [cytosol] + H+ [cytosol] + g3pi [cytosol]

586. ijo1366_T_ECOLI_2038_THMtex
   thm [extracellular space] ⇌ thm [periplasm]

587. ijo1366_T_ECOLI_1635_THMabcpp
   H2O [cytosol] + ATP [cytosol] + thm [periplasm] → ADP [cytosol] + Phosphate [cytosol] + H+ [cytosol] + thm [cytosol]

588. ijo1366_T_ECOLI_1462_ACNAMtex
   acnam [extracellular space] ⇌ acnam [periplasm]

589. ijo1366_T_ECOLI_1463_ACNAMt2pp
   H+ [periplasm] + acnam [periplasm] → H+ [cytosol] + acnam [cytosol]

590. ijo1366_T_ECOLI_1980_NMNtex
   nmn [extracellular space] ⇌ nmn [periplasm]

591. ijo1366_T_ECOLI_1899_NMNt7pp
   H2O [cytosol] + nmn [periplasm] → H+ [cytosol] + ribose-5-phosphate [cytosol] + Nicotinamide [cytosol]

592. ijo1366_T_ECOLI_1981_NMNPtpp
   nmn [periplasm] → Nicotinamide ribonucleotide [cytosol]

593. ijo1366_T_ECOLI_1611_PG120abcpp
   H2O [cytosol] + ATP [cytosol] + Phosphatidylglycerol (didodecanoyl, n-C12:0) [cytosol] → ADP [cytosol] + Phosphate [cytosol] + H+ [cytosol] + pg120 [periplasm]

594. ijo1366_T_ECOLI_2059_UDPGLCURtex
   udpglcur [extracellular space] ⇌ udpglcur [periplasm]

595. T_ECOLI_270_DM_5DRIB
   5'-deoxyribose [cytosol] → 5'-deoxyribose [extracellular space]

596. ijo1366_T_ECOLI_2072_XYLtex
   xyl-D [extracellular space] ⇌ xyl-D [periplasm]

597. ijo1366_T_ECOLI_1640_XYLabcpp
   H2O [cytosol] + ATP [cytosol] + xyl-D [periplasm] → ADP [cytosol] + Phosphate [cytosol] + H+ [cytosol] + xyl-D [cytosol]

598. ijo1366_T_ECOLI_1894_XYLt2pp
   H+ [periplasm] + xyl-D [periplasm] → H+ [cytosol] + xyl-D [cytosol]

599. ijo1366_T_ECOLI_1411_2AGPG120tipp
   2agpg120 [periplasm] → 2-Acyl-sn-glycero-3-phosphoglycerol (n-C12:0) [cytosol]

600. ijo1366_T_ECOLI_2004_PHEtex
   phe-L [extracellular space] ⇌ phe-L [periplasm]

601. ijo1366_T_ECOLI_1868_PHEt2rpp
   phe-L [periplasm] + H+ [periplasm] ⇌ L-Phenylalanine [cytosol] + H+ [cytosol]

602. ijo1366_ECOLI_2055_UDCPPtppi_nottransport
   udcpp [periplasm] → Undecaprenylphosphate [cytosol]

603. ijo1366_T_ECOLI_1825_GLYCLTtex
   glyclt [extracellular space] ⇌ glyclt [periplasm]

604. ijo1366_T_ECOLI_1943_MANtex
   man [extracellular space] ⇌ man [periplasm]

605. ijo1366_T_ECOLI_1944_MANptspp
   Phosphoenolpyruvate [cytosol] + man [periplasm] → Pyruvate [cytosol] + man6p [cytosol]

606. ijo1366_T_ECOLI_1698_DDCAtexi
   ddca [extracellular space] → ddca [periplasm]

607. ijo1366_ECOLI_1530_FACOAL120t2pp_nottransport
   ATP [cytosol] + CoA [cytosol] + H+ [periplasm] + ddca [periplasm] → PPi [cytosol] + AMP [cytosol] + H+ [cytosol] + ddcacoa [cytosol]

608. ijo1366_T_ECOLI_1467_ADEtex
   ade [extracellular space] ⇌ ade [periplasm]

609. ijo1366_T_ECOLI_1468_ADEt2rpp
   H+ [periplasm] + ade [periplasm] ⇌ H+ [cytosol] + Adenine [cytosol]

610. ijo1366_T_ECOLI_1733_FE2tex
   fe2 [extracellular space] ⇌ Fe2+ [periplasm]

611. ijo1366_T_ECOLI_1551_FE2abcpp
   H2O [cytosol] + ATP [cytosol] + Fe2+ [periplasm] → ADP [cytosol] + Phosphate [cytosol] + Fe2+ [cytosol] + H+ [cytosol]

612. ijo1366_T_ECOLI_1732_FE2t3pp
   Fe2+ [cytosol] + H+ [periplasm] → Fe2+ [periplasm] + H+ [cytosol]

613. ijo1366_T_ECOLI_1735_FE2t2pp
   Fe2+ [periplasm] + H+ [periplasm] → Fe2+ [cytosol] + H+ [cytosol]

614. ijo1366_T_ECOLI_1734_FE2tpp
   Fe2+ [periplasm] → Fe2+ [cytosol]

615. ijo1366_T_ECOLI_1829_GSNtex
   gsn [extracellular space] ⇌ gsn [periplasm]

616. ijo1366_T_ECOLI_1830_GSNt2pp
   H+ [periplasm] + gsn [periplasm] → H+ [cytosol] + gsn [cytosol]

617. ijo1366_T_ECOLI_2068_XANtex
   xan [extracellular space] ⇌ xan [periplasm]

618. ijo1366_T_ECOLI_1892_XANt2pp
   H+ [periplasm] + xan [periplasm] → H+ [cytosol] + xan [cytosol]

619. ijo1366_T_ECOLI_2069_XANtpp
   xan [periplasm] ⇌ xan [cytosol]

620. ijo1366_T_ECOLI_2054_UACGAMtex
   uacgam [extracellular space] ⇌ uacgam [periplasm]

621. ijo1366_T_ECOLI_1699_DGMPtex
   dgmp [extracellular space] ⇌ dGMP [periplasm]

622. ijo1366_T_ECOLI_1767_G1Ptex
   g1p [extracellular space] ⇌ g1p [periplasm]

623. ijo1366_T_ECOLI_1623_PGP180abcpp
   H2O [cytosol] + ATP [cytosol] + Phosphatidylglycerophosphate (dioctadecanoyl, n-C18:0) [cytosol] → ADP [cytosol] + Phosphate [cytosol] + H+ [cytosol] + pgp180 [periplasm]

624. ijo1366_T_ECOLI_1643_BUTtex
   but [extracellular space] ⇌ but [periplasm]

625. ijo1366_T_ECOLI_1644_BUTt2rpp
   H+ [periplasm] + but [periplasm] ⇌ H+ [cytosol] + but [cytosol]

626. ijo1366_T_ECOLI_1600_PA160abcpp
   H2O [cytosol] + ATP [cytosol] + 1,2-dihexadecanoyl-sn-glycerol 3-phosphate [cytosol] → ADP [cytosol] + Phosphate [cytosol] + H+ [cytosol] + pa160 [periplasm]

627. ijo1366_T_ECOLI_1945_MAN6Ptex
   man6p [extracellular space] ⇌ man6p [periplasm]

628. ijo1366_T_ECOLI_1946_MAN6Pt6_2pp
   2 Phosphate [cytosol] + man6p [periplasm] → 2 Phosphate [periplasm] + man6p [cytosol]

629. ijo1366_T_ECOLI_2013_PROtex
   pro-L [extracellular space] ⇌ pro-L [periplasm]

630. ijo1366_T_ECOLI_1627_PROabcpp
   H2O [cytosol] + ATP [cytosol] + pro-L [periplasm] → ADP [cytosol] + Phosphate [cytosol] + H+ [cytosol] + L-Proline [cytosol]

631. ijo1366_T_ECOLI_2008_PPAtex
   ppa [extracellular space] ⇌ ppa [periplasm]

632. ijo1366_T_ECOLI_2036_TAURtex
   taur [extracellular space] ⇌ taur [periplasm]

633. ijo1366_T_ECOLI_1634_TAURabcpp
   H2O [cytosol] + ATP [cytosol] + taur [periplasm] → ADP [cytosol] + Phosphate [cytosol] + H+ [cytosol] + taur [cytosol]

634. ijo1366_T_ECOLI_1930_LEUtex
   leu-L [extracellular space] ⇌ leu-L [periplasm]

635. ijo1366_T_ECOLI_1578_LEUabcpp
   H2O [cytosol] + ATP [cytosol] + leu-L [periplasm] → ADP [cytosol] + Phosphate [cytosol] + H+ [cytosol] + L-Leucine [cytosol]

636. ijo1366_T_ECOLI_1854_LEUt2rpp
   H+ [periplasm] + leu-L [periplasm] ⇌ H+ [cytosol] + L-Leucine [cytosol]

637. ijo1366_T_ECOLI_1982_NOtex
   no [extracellular space] ⇌ no [periplasm]

638. ijo1366_T_ECOLI_1983_NOtpp
   no [periplasm] ⇌ no [cytosol]

639. ijo1366_T_ECOLI_1409_2AGPE180tipp
   2agpe180 [periplasm] → 2-Acyl-sn-glycero-3-phosphoethanolamine (n-C18:0) [cytosol]

640. ijo1366_T_ECOLI_1669_CPGNtonex
   H+ [periplasm] + cpgn [extracellular space] → H+ [cytosol] + cpgn [periplasm]

641. ijo1366_T_ECOLI_1541_CPGNabcpp
   H2O [cytosol] + ATP [cytosol] + cpgn [periplasm] → ADP [cytosol] + Phosphate [cytosol] + H+ [cytosol] + cpgn [cytosol]

642. ijo1366_T_ECOLI_1715_DTMPtex
   dtmp [extracellular space] ⇌ dtmp [periplasm]

643. ECOLI_1720_ENLIPAtex_nottransport
   enlipa [periplasm] → enlipa [extracellular space]

644. ijo1366_T_ECOLI_1484_ALAtex
   ala-L [extracellular space] ⇌ L-Alanine [periplasm]

645. ijo1366_T_ECOLI_1486_ALAt2pp
   L-Alanine [periplasm] + H+ [periplasm] → L-Alanine [cytosol] + H+ [cytosol]

646. ijo1366_T_ECOLI_1485_ALAabcpp
   H2O [cytosol] + ATP [cytosol] + L-Alanine [periplasm] → ADP [cytosol] + Phosphate [cytosol] + L-Alanine [cytosol] + H+ [cytosol]

647. ijo1366_T_ECOLI_1958_MNtex
   mn2 [extracellular space] ⇌ mn2 [periplasm]

648. ijo1366_T_ECOLI_1959_MN2tpp
   mn2 [periplasm] → Manganese [cytosol]

649. ijo1366_T_ECOLI_1861_MN2t3pp
   Manganese [cytosol] + H+ [periplasm] → mn2 [periplasm] + H+ [cytosol]

650. ijo1366_T_ECOLI_1862_MNt2pp
   mn2 [periplasm] + H+ [periplasm] → Manganese [cytosol] + H+ [cytosol]

651. ijo1366_T_ECOLI_1748_FEOXAMtonex
   H+ [periplasm] + feoxam [extracellular space] → H+ [cytosol] + feoxam [periplasm]

652. ijo1366_T_ECOLI_1558_FEOXAMabcpp
   H2O [cytosol] + ATP [cytosol] + feoxam [periplasm] → ADP [cytosol] + Phosphate [cytosol] + H+ [cytosol] + Generic ferrioxamine-Fe-III [cytosol]

653. ijo1366_T_ECOLI_1808_GLUtex
   glu-L [extracellular space] ⇌ glu-L [periplasm]

654. ijo1366_T_ECOLI_1567_GLUabcpp
   H2O [cytosol] + ATP [cytosol] + glu-L [periplasm] → ADP [cytosol] + Phosphate [cytosol] + L-Glutamate [cytosol] + H+ [cytosol]

655. ijo1366_T_ECOLI_1408_2AGPE161tipp
   2agpe161 [periplasm] → 2-Acyl-sn-glycero-3-phosphoethanolamine (n-C16:1) [cytosol]

656. ijo1366_T_ECOLI_1848_Kt3pp
   H+ [periplasm] + K+ [cytosol] → H+ [cytosol] + k [periplasm]

657. ijo1366_T_ECOLI_1614_PG160abcpp
   H2O [cytosol] + ATP [cytosol] + Phosphatidylglycerol (dihexadecanoyl, n-C16:0) [cytosol] → ADP [cytosol] + Phosphate [cytosol] + H+ [cytosol] + pg160 [periplasm]

658. ijo1366_T_ECOLI_1999_PACALDtex
   pacald [extracellular space] ⇌ pacald [periplasm]

659. ijo1366_T_ECOLI_1867_PACALDt2rpp
   H+ [periplasm] + pacald [periplasm] ⇌ H+ [cytosol] + pacald [cytosol]

660. ijo1366_T_ECOLI_1478_AKGtex
   akg [extracellular space] ⇌ akg [periplasm]

661. ijo1366_T_ECOLI_1479_AKGt2rpp
   akg [periplasm] + H+ [periplasm] ⇌ 2-Oxoglutarate [cytosol] + H+ [cytosol]

662. ijo1366_T_ECOLI_1605_PE140abcpp
   H2O [cytosol] + ATP [cytosol] + Phosphatidylethanolamine (ditetradecanoyl, n-C14:0) [cytosol] → ADP [cytosol] + Phosphate [cytosol] + H+ [cytosol] + pe140 [periplasm]

663. ijo1366_T_ECOLI_1446_ACtex
   ac [extracellular space] ⇌ ac [periplasm]

664. ijo1366_T_ECOLI_2021_RMNtex
   rmn [extracellular space] ⇌ rmn [periplasm]

665. ijo1366_T_ECOLI_1875_RMNtpp
   H+ [periplasm] + rmn [periplasm] → H+ [cytosol] + rmn [cytosol]

666. ijo1366_T_ECOLI_1736_FE3tex
   fe3 [extracellular space] ⇌ fe3 [periplasm]

667. ijo1366_T_ECOLI_1552_FE3abcpp
   H2O [cytosol] + ATP [cytosol] + fe3 [periplasm] → ADP [cytosol] + Phosphate [cytosol] + H+ [cytosol] + fe3 [cytosol]

668. ijo1366_T_ECOLI_1488_ALAALAtex
   alaala [extracellular space] ⇌ alaala [periplasm]

669. ijo1366_T_ECOLI_1489_ALAALAabcpp
   H2O [cytosol] + ATP [cytosol] + alaala [periplasm] → ADP [cytosol] + Phosphate [cytosol] + H+ [cytosol] + alaala [cytosol]

670. ijo1366_T_ECOLI_1960_MNLtex
   mnl [extracellular space] ⇌ mnl [periplasm]

671. ijo1366_T_ECOLI_1961_MNLptspp
   Phosphoenolpyruvate [cytosol] + mnl [periplasm] → Pyruvate [cytosol] + mnl1p [cytosol]

672. ijo1366_T_ECOLI_1661_CO2tex
   co2 [extracellular space] ⇌ co2 [periplasm]

673. ijo1366_T_ECOLI_1399_23CUMPtex
   23cump [extracellular space] ⇌ 23cump [periplasm]

674. ijo1366_ECOLI_1498_AGM4Pt2pp_nottransport
   H+ [periplasm] + anhgm4p [periplasm] → H+ [cytosol] + anhgm4p [cytosol]

675. ijo1366_T_ECOLI_1694_DCAtex
   dca [extracellular space] ⇌ dca [periplasm]

676. ijo1366_ECOLI_1529_FACOAL100t2pp_nottransport
   ATP [cytosol] + CoA [cytosol] + H+ [periplasm] + dca [periplasm] → PPi [cytosol] + AMP [cytosol] + H+ [cytosol] + Decanoyl-CoA [cytosol]

677. ijo1366_T_ECOLI_1454_ACGAL1Ptex
   acgal1p [extracellular space] ⇌ acgal1p [periplasm]

678. ijo1366_T_ECOLI_1768_G3PCtex
   g3pc [extracellular space] ⇌ g3pc [periplasm]

679. ijo1366_T_ECOLI_1559_G3PCabcpp
   H2O [cytosol] + ATP [cytosol] + g3pc [periplasm] → ADP [cytosol] + Phosphate [cytosol] + H+ [cytosol] + g3pc [cytosol]

680. ijo1366_T_ECOLI_1500_ARBtex
   arab-L [extracellular space] ⇌ arab-L [periplasm]

681. ijo1366_T_ECOLI_1502_ARBt2rpp
   H+ [periplasm] + arab-L [periplasm] ⇌ H+ [cytosol] + arab-L [cytosol]

682. ijo1366_T_ECOLI_1499_ARBt3ipp
   H+ [periplasm] + arab-L [cytosol] → H+ [cytosol] + arab-L [periplasm]

683. ijo1366_T_ECOLI_1501_ARBabcpp
   H2O [cytosol] + ATP [cytosol] + arab-L [periplasm] → ADP [cytosol] + Phosphate [cytosol] + H+ [cytosol] + arab-L [cytosol]

684. T_ECOLI_1503_ARBTNtonex
   H+ [periplasm] + arbtn [extracellular space] → H+ [cytosol] + arbtn [periplasm]

685. T_ECOLI_1504_ARBTNabcpp
   H2O [cytosol] + ATP [cytosol] + arbtn [periplasm] → ADP [cytosol] + Phosphate [cytosol] + H+ [cytosol] + arbtn [cytosol]

686. ijo1366_T_ECOLI_1449_ACACtex
   acac [extracellular space] ⇌ acac [periplasm]

687. ijo1366_T_ECOLI_1450_ACACt2pp
   H+ [periplasm] + acac [periplasm] ⇌ H+ [cytosol] + acac [cytosol]

688. ijo1366_T_ECOLI_1601_PA161abcpp
   H2O [cytosol] + ATP [cytosol] + 1,2-dihexadec-9-enoyl-sn-glycerol 3-phosphate [cytosol] → ADP [cytosol] + Phosphate [cytosol] + H+ [cytosol] + pa161 [periplasm]

689. ijo1366_T_ECOLI_1518_ASPtex
   asp-L [extracellular space] ⇌ asp-L [periplasm]

690. ijo1366_T_ECOLI_1520_ASPt2_3pp
   asp-L [periplasm] + 3 H+ [periplasm] → L-Aspartate [cytosol] + 3 H+ [cytosol]

691. ijo1366_ASPt2pp_copy2
   asp-L [periplasm] + H+ [periplasm] ⇌ L-Aspartate [cytosol] + H+ [cytosol]

692. ijo1366_T_ECOLI_1522_ASPt2pp
   asp-L [periplasm] + H+ [periplasm] → L-Aspartate [cytosol] + H+ [cytosol]

693. ijo1366_T_ECOLI_1519_ASPt2_2pp
   asp-L [periplasm] + 2 H+ [periplasm] → L-Aspartate [cytosol] + 2 H+ [cytosol]

694. ijo1366_T_ECOLI_1521_ASPabcpp
   H2O [cytosol] + ATP [cytosol] + asp-L [periplasm] → ADP [cytosol] + Phosphate [cytosol] + L-Aspartate [cytosol] + H+ [cytosol]

695. T_ECOLI_1953_METSOX1tex
   metsox-S-L [extracellular space] ⇌ metsox-S-L [periplasm]

696. T_ECOLI_1590_METSOX1abcpp
   H2O [cytosol] + ATP [cytosol] + metsox-S-L [periplasm] → ADP [cytosol] + Phosphate [cytosol] + H+ [cytosol] + metsox-S-L [cytosol]

697. ijo1366_T_ECOLI_1620_PGP141abcpp
   H2O [cytosol] + ATP [cytosol] + Phosphatidylglycerophosphate (ditetradec-7-enoyl, n-C14:1) [cytosol] → ADP [cytosol] + Phosphate [cytosol] + H+ [cytosol] + pgp141 [periplasm]

698. ijo1366_T_ECOLI_1923_D_LACtex
   D-Lactate [extracellular space] ⇌ lac-D [periplasm]

699. ijo1366_T_ECOLI_1850_D_LACt2pp
   H+ [periplasm] + lac-D [periplasm] ⇌ H+ [cytosol] + lac-D [cytosol]

700. ijo1366_T_ECOLI_1431_34dhpactex
   34dhpac [extracellular space] ⇌ 34dhpac [periplasm]

701. ijo1366_T_ECOLI_1679_CUtex
   cu [extracellular space] ⇌ cu [periplasm]

702. ijo1366_T_ECOLI_1386_12DGR180tipp
   12dgr180 [periplasm] → 1,2-Diacyl-sn-glycerol (dioctadecanoyl, n-C18:0) [cytosol]

703. ijo1366_T_ECOLI_1405_2AGPE140tipp
   2agpe140 [periplasm] → 2-Acyl-sn-glycero-3-phosphoethanolamine (n-C14:0) [cytosol]

704. ijo1366_T_ECOLI_1645_BUTSO3tex
   butso3 [extracellular space] ⇌ butso3 [periplasm]

705. ijo1366_T_ECOLI_1523_BUTSO3abcpp
   H2O [cytosol] + ATP [cytosol] + butso3 [periplasm] → ADP [cytosol] + Phosphate [cytosol] + H+ [cytosol] + Butanesulfonate [cytosol]

706. ijo1366_T_ECOLI_1716_DUMPtex
   dump [extracellular space] ⇌ dump [periplasm]

707. ijo1366_T_ECOLI_1993_OCDCAtexi
   ocdca [extracellular space] → ocdca [periplasm]

708. ijo1366_ECOLI_1534_FACOAL180t2pp_nottransport
   ATP [cytosol] + CoA [cytosol] + H+ [periplasm] + ocdca [periplasm] → PPi [cytosol] + AMP [cytosol] + H+ [cytosol] + stcoa [cytosol]

709. ijo1366_T_ECOLI_2042_THMDtex
   thymd [extracellular space] ⇌ thymd [periplasm]

710. ijo1366_T_ECOLI_1883_THMDt2pp
   H+ [periplasm] + thymd [periplasm] → H+ [cytosol] + thymd [cytosol]

711. ijo1366_T_ECOLI_1884_THMDt2rpp
   H+ [periplasm] + thymd [periplasm] ⇌ H+ [cytosol] + thymd [cytosol]

712. 3-hydroxypropionate transport via diffusion (extracellular to periplasm)
   3-Hydroxypropanoate; C01013 [extracellular space] ⇌ 3-Hydroxypropanoate; C01013 [periplasm]

713. 3-hydroxypropionate transport via proton symport (periplasm)
   H+ [cytosol] + 3hpp [cytosol] → 3-Hydroxypropanoate; C01013 [periplasm] + H+ [periplasm]

714. 5-Methylthio-D-ribose transport via proton diffusion (extracellular to periplasm)
   5-Methylthio-D-ribose; C03089 [extracellular space] ⇌ 5-Methylthio-D-ribose; C03089 [periplasm]

715. 5-Methylthio-D-ribose transport via proton symport (periplasm)
   H+ [cytosol] + 5mtr [cytosol] → 5-Methylthio-D-ribose; C03089 [periplasm] + H+ [periplasm]

716. Arabinose modified core oligosaccharide lipid A transport via ABC system (periplasm to extracellular)
   H2O [cytosol] + ATP [cytosol] + acolipa [periplasm] → ADP [cytosol] + Phosphate [cytosol] + H+ [cytosol] + acolipa [extracellular space]

717. Aerobactin transport via ton system (extracellular)
   H+ [periplasm] + Aerobactin [extracellular space] → H+ [cytosol] + Aerobactin [periplasm]

718. Aerobactin transport via ABC system (periplasm)
   H2O [cytosol] + ATP [cytosol] + Aerobactin [periplasm] → ADP [cytosol] + Phosphate [cytosol] + H+ [cytosol] + Aerobactin [cytosol]

719. Arbutin transport via diffusion (extracellular to periplasm)
   Arbutin; C06186 [extracellular space] → Arbutin; C06186 [periplasm]

720. Arbutin transport via PEP:Pyr PTS (periplasm)
   Phosphoenolpyruvate [cytosol] + Arbutin; C06186 [periplasm] → Pyruvate [cytosol] + arbt6p [cytosol]

721. Biotin transport via diffusion (extracellular to periplasm)
   Biotin; C00120 [extracellular space] ⇌ Biotin; C00120 [periplasm]

722. Biotin transport via proton symport (periplasm)
   H+ [periplasm] + Biotin; C00120 [periplasm] → H+ [cytosol] + btn [cytosol]

723. Chitobiose transport via diffusion (extracellular to periplasm)
   N,N'-diacetylchitobiose; C01674 [extracellular space] ⇌ N,N'-diacetylchitobiose; C01674 [periplasm]

724. Chitobiose transport via PEP:Pyr PTS (periplasm)
   Phosphoenolpyruvate [cytosol] + N,N'-diacetylchitobiose; C01674 [periplasm] → Pyruvate [cytosol] + Diacetylchitobiose-6-phosphate [cytosol]

725. Chloride (Cl-1) transport via diffusion (extracellular to periplasm)
   Chloride; C00698 [extracellular space] ⇌ Chloride; C00698 [periplasm]

726. Chloride transport out via proton antiport (2:1) (periplasm)
   H+ [cytosol] + 2 Chloride; C00698 [periplasm] → H+ [periplasm] + 2 cl [cytosol]

727. Core oligosaccharide lipid A diphosphate transport via ABC system (periplasm to extracellular)
   H2O [cytosol] + ATP [cytosol] + Core oligosaccharide lipid A diphosphate [periplasm] → ADP [cytosol] + Phosphate [cytosol] + H+ [cytosol] + Core oligosaccharide lipid A diphosphate [extracellular space]

728. Enterobacterial common antigen (x4) core oligosaccharide lipid A transport via ABC system (periplasm to extracellular)
   H2O [cytosol] + ATP [cytosol] + eca4colipa [periplasm] → ADP [cytosol] + Phosphate [cytosol] + H+ [cytosol] + eca4colipa [extracellular space]

729. Phosphoethanolamine lipid A transport via ABC system (periplasm to extracellular)
   H2O [cytosol] + ATP [cytosol] + enlipa [periplasm] → ADP [cytosol] + Phosphate [cytosol] + H+ [cytosol] + enlipa [extracellular space]

730. Fe(III)hydroxamate unloaded secretion
   H+ [periplasm] + fe3hox-un [cytosol] → H+ [cytosol] + fe3hox-un [periplasm]

731. Ferrichrome (minus Fe) secretion (to periplasm)
   H+ [periplasm] + fecrm-un [cytosol] → H+ [cytosol] + fecrm-un [periplasm]

732. Ferroxamine (minus Fe3) secretion (to periplasm)
   H+ [periplasm] + feoxam-un [cytosol] → H+ [cytosol] + feoxam-un [periplasm]

733. L-galactonate transport via diffusion (extracellular to periplasm)
   L-Galactonate; C15930 [extracellular space] ⇌ L-Galactonate; C15930 [periplasm]

734. L-galactonate transport via proton symport (periplasm)
   H+ [periplasm] + L-Galactonate; C15930 [periplasm] → H+ [cytosol] + galctn-L [cytosol]

735. L-alanyl-D-glutamate transport via diffusion (extracellular to periplasm)
   L-alanine-D-glutamate [extracellular space] ⇌ L-alanine-D-glutamate [periplasm]

736. L-alanyl-D-glutamate transport in via proton symport (periplasm)
   H+ [periplasm] + L-alanine-D-glutamate [periplasm] → H+ [cytosol] + L-alanine-D-glutamate [cytosol]

737. L-alanyl-L-glutamate transport via diffusion (extracellular to periplasm)
   L-alanine-L-glutamate [extracellular space] ⇌ L-alanine-L-glutamate [periplasm]

738. L-alanyl-L-glutamate transport in via proton symport (periplasm)
   H+ [periplasm] + L-alanine-L-glutamate [periplasm] → H+ [cytosol] + L-alanine-L-glutamate [cytosol]

739. Lipoate transport via diffusion (extracellular to periplasm)
   Lipoate; C00725 [extracellular space] ⇌ Lipoate; C00725 [periplasm]

740. Lipoate transport via proton symport (periplasm)
   H+ [periplasm] + Lipoate; C00725 [periplasm] → H+ [cytosol] + lipoate [cytosol]

741. Methanol transport via diffusion (extracellular to periplasm)
   Methanol; C00132 [extracellular space] ⇌ Methanol; C00132 [periplasm]

742. Methanol reversible transport via diffusion (periplasm)
   Methanol; C00132 [periplasm] ⇌ meoh [cytosol]

743. L-methionine S-oxide diffusion (extracellular)
   metsox_S__L_e; L-Methionine Sulfoxide [extracellular space] ⇌ metsox_S__L_p; L-Methionine Sulfoxide [periplasm]

744. L-methionine S-oxide transport via ABC system (periplasm)
   H2O [cytosol] + ATP [cytosol] + metsox_S__L_p; L-Methionine Sulfoxide [periplasm] → ADP [cytosol] + Phosphate [cytosol] + H+ [cytosol] + metsox-S-L [cytosol]

745. Murein polymerizing transglycosylase
   2 uaagmda [cytosol] → 2 H+ [cytosol] + 2 udcpdp [cytosol] + murein5p5p [periplasm]

746. Pyridoxamine transport via diffusion (extracellular)
   Pyridoxamine; C00534 [extracellular space] ⇌ Pyridoxamine; C00534 [periplasm]

747. Pyridoxamine import
   Pyridoxamine; C00534 [periplasm] → pydam [cytosol]

748. Pyridoxine transport via diffusion (extracellular)
   Pyridoxine; C00314 [extracellular space] ⇌ Pyridoxine; C00314 [periplasm]

749. Pyridoxine import
   Pyridoxine; C00314 [periplasm] → pydxn [cytosol]

750. Pyridoxal transport via diffusion (extracellular)
   Pyridoxal; C00250 [extracellular space] ⇌ Pyridoxal; C00250 [periplasm]

751. Pyridoxal import
   Pyridoxal; C00250 [periplasm] → pydx [cytosol]

752. Quinate transport via diffusion (extracellular to periplasm)
   Quinate; C00296 [extracellular space] ⇌ Quinate; C00296 [periplasm]

753. Quinate transport (periplasm)
   Quinate; C00296 [periplasm] ⇌ quin [cytosol]

754. D-tartrate transport via diffusion (extracellular to periplasm)
   D-tartrate; C02107 [extracellular space] ⇌ D-tartrate; C02107 [periplasm]

755. D-tartrate transport via proton symport (3 H) (periplasm)
   3 H+ [periplasm] + D-tartrate; C02107 [periplasm] → 3 H+ [cytosol] + tartr-D [cytosol]

756. ijo1366_T_ECOLI_1526_CD2abcpp
   H2O [cytosol] + ATP [cytosol] + cd2 [cytosol] → ADP [cytosol] + Phosphate [cytosol] + H+ [cytosol] + cd2 [periplasm]

757. ijo1366_T_ECOLI_1653_CD2tpp
   cd2 [periplasm] → cd2 [cytosol]

758. ijo1366_T_ECOLI_1651_CD2t3pp
   H+ [periplasm] + cd2 [cytosol] → H+ [cytosol] + cd2 [periplasm]

759. ijo1366_T_ECOLI_1672_CRNt8pp
   crn [periplasm] + crn-D [cytosol] → crn [cytosol] + crn-D [periplasm]

760. ijo1366_T_ECOLI_1542_CRNDabcpp
   H2O [cytosol] + ATP [cytosol] + crn-D [periplasm] → ADP [cytosol] + Phosphate [cytosol] + H+ [cytosol] + crn-D [cytosol]

761. ijo1366_T_ECOLI_1670_CRNDt2rpp
   H+ [periplasm] + crn-D [periplasm] ⇌ H+ [cytosol] + crn-D [cytosol]

762. Chloramphenicol transport via diffusion (extracellular to periplasm)
   Chloramphenicol; C00918 [extracellular space] ⇌ Chloramphenicol; C00918 [periplasm]

763. Chloramphenicol transport via TolC system
   H+ [periplasm] + Chloramphenicol; C00918 [periplasm] → H+ [cytosol] + Chloramphenicol; C00918 [extracellular space]

764. Doxorubicin transport via diffusion (extracellular to periplasm)
   Doxorubicin; C01661 [extracellular space] ⇌ Doxorubicin; C01661 [periplasm]

765. Doxorubicin transport via TolC system
   H+ [periplasm] + Doxorubicin; C01661 [periplasm] → H+ [cytosol] + Doxorubicin; C01661 [extracellular space]

766. Fusidic acid transport via diffusion (extracellular to periplasm)
   Fusidic acid; C06694 [extracellular space] ⇌ Fusidic acid; C06694 [periplasm]

767. Fusidic acid transport via TolC system
   H+ [periplasm] + Fusidic acid; C06694 [periplasm] → H+ [cytosol] + Fusidic acid; C06694 [extracellular space]

768. Minocycline transport via diffusion (extracellular to periplasm)
   Minocycline; C07225 [extracellular space] ⇌ Minocycline; C07225 [periplasm]

769. Minocycline transport via TolC system
   H+ [periplasm] + Minocycline; C07225 [periplasm] → H+ [cytosol] + Minocycline; C07225 [extracellular space]

770. Novobiocin transport via diffusion (extracellular to periplasm)
   Novobiocin; C05080 [extracellular space] ⇌ Novobiocin; C05080 [periplasm]

771. Novobiocin transport via TolC system
   H+ [periplasm] + Novobiocin; C05080 [periplasm] → H+ [cytosol] + Novobiocin; C05080 [extracellular space]

772. Rifampin transport via diffusion (extracellular to periplasm)
   Rifampin; C06688 [extracellular space] ⇌ Rifampin; C06688 [periplasm]

773. Rifampin transport via TolC system
   H+ [periplasm] + Rifampin; C06688 [periplasm] → H+ [cytosol] + Rifampin; C06688 [extracellular space]

774. Tetracycline transport via diffusion (extracellular to periplasm)
   Tetracycline; C06570 [extracellular space] ⇌ Tetracycline; C06570 [periplasm]

775. Tetracycline transport via TolC system
   H+ [periplasm] + Tetracycline; C06570 [periplasm] → H+ [cytosol] + Tetracycline; C06570 [extracellular space]